KBase model GCF_000010285.1: Glycolysis / Gluconeogenesis
Organism: Kocuria rhizophila DC2201
19 reactions and 27 genes.
The model file names no subsystems; reactions are grouped by the subsystem or pathway that their identifiers have in BiGG, VMH, KEGG or MetaCyc, so a group may be only a fragment of its pathway.

1. GTP:oxaloacetate carboxy-lyase (adding GTP;phosphoenolpyruvate-forming), EC 4.1.1.32
   Oxaloacetate + GTP => CO2 + GDP + Phosphoenolpyruvate  (cytosol)
   Genes: KRH_RS01580

2. ATP:pyruvate 2-O-phosphotransferase, EC 2.7.1.40
   ATP + Pyruvate <=> ADP + Phosphoenolpyruvate + H+  (cytosol)
   Genes: KRH_RS05800

3. 2-phospho-D-glycerate hydro-lyase (phosphoenolpyruvate-forming), EC 4.2.1.11
   2-Phospho-D-glycerate <=> H2O + Phosphoenolpyruvate  (cytosol)
   Genes: KRH_RS08770

4. (S)-Lactate:NAD+ oxidoreductase, EC 1.1.1.27
   NAD + L-Lactate <=> NADH + Pyruvate + H+  (cytosol)
   Genes: KRH_RS06030 and KRH_RS02430

5. pyruvate:thiamin diphosphate acetaldehydetransferase (decarboxylating), EC 1.2.4.1, 2.2.1.6, 4.1.1.1
   Pyruvate + TPP + H+ => CO2 + 2-Hydroxyethyl-ThPP  (cytosol)
   Genes: (KRH_RS04945 and KRH_RS04950) or KRH_RS05255 or (KRH_RS01655 and KRH_RS01660)

6. 2-(alpha-Hydroxyethyl)thiamine diphosphate:lipoamide, EC 1.2.4.1
   Lipoamide + 2-Hydroxyethyl-ThPP <=> TPP + S-Acetyldihydrolipoamide  (cytosol)
   Genes: KRH_RS05255 or (KRH_RS01655 and KRH_RS01660)

7. 2-Phospho-D-glycerate 2,3-phosphomutase, EC 5.4.2.1, 5.4.2.11, 5.4.2.12
   2-Phospho-D-glycerate <=> 3-Phosphoglycerate  (cytosol)
   Genes: KRH_RS09265 and KRH_RS09935

8. ATP:3-phospho-D-glycerate 1-phosphotransferase, EC 2.7.2.3
   ATP + 3-Phosphoglycerate <=> ADP + 1,3-Bisphospho-D-glycerate  (cytosol)
   Genes: KRH_RS05935

9. D-Glyceraldehyde-3-phosphate:NAD+ oxidoreductase(phosphorylating), EC 1.2.1.12, 1.2.1.59
   NAD + Phosphate + Glyceraldehyde3-phosphate <=> NADH + H+ + 1,3-Bisphospho-D-glycerate  (cytosol)
   Genes: KRH_RS05930

10. 3-Phospho-D-glyceroyl phosphate phosphohydrolase, EC 3.6.1.7
   H2O + 1,3-Bisphospho-D-glycerate => Phosphate + H+ + 3-Phosphoglycerate  (cytosol)
   Genes: KRH_RS01615

11. D-Glyceraldehyde-3-phosphate:NADP+ oxidoreductase(phosphorylating), EC 1.2.1.13, 1.2.1.59
   NADPH + H+ + 1,3-Bisphospho-D-glycerate => NADP + Phosphate + Glyceraldehyde3-phosphate  (cytosol)
   Genes: KRH_RS09750

12. D-glyceraldehyde-3-phosphate aldose-ketose-isomerase, EC 5.3.1.1
   Glyceraldehyde3-phosphate <=> Glycerone-phosphate  (cytosol)
   Genes: KRH_RS05940

13. Ethanol:NAD+ oxidoreductase, EC 1.1.1.1, 1.1.1.71
   NAD + Ethanol <=> NADH + H+ + Acetaldehyde  (cytosol)
   Genes: KRH_RS09820 and KRH_RS03670 and KRH_RS01285

14. Acetaldehyde:NAD+ oxidoreductase, EC 1.2.1.3, 1.2.1.5
   H2O + NAD + Acetaldehyde => NADH + Acetate + 2 H+  (cytosol)
   Genes: KRH_RS08320

15. Acetate:CoA ligase (AMP-forming), EC 6.2.1.1
   ATP + CoA + Acetate <=> PPi + AMP + Acetyl-CoA + H+  (cytosol)
   Genes: KRH_RS00880 and KRH_RS07505 and KRH_RS02210

16. alpha-D-Glucose 1-phosphate 1,6-phosphomutase, EC 5.4.2.2, 5.4.2.5
   Glucose-1-phosphate <=> D-glucose-6-phosphate  (cytosol)
   Genes: KRH_RS09660

17. alpha-D-Glucose 6-phosphate ketol-isomerase, EC 5.1.3.15, 5.3.1.9
   D-glucose-6-phosphate <=> beta-D-Glucose 6-phosphate  (cytosol)
   Genes: KRH_RS05965

18. beta-D-Glucose 6-phosphate ketol-isomerase, EC 5.3.1.9
   beta-D-Glucose 6-phosphate <=> D-fructose-6-phosphate  (cytosol)
   Genes: KRH_RS05965

19. D-glucose 1-epimerase, EC 5.1.3.3
   D-Glucose <=> beta-D-Glucose  (cytosol)
   Genes: KRH_RS01960

Genes: KRH_RS05255, KRH_RS01655, KRH_RS01660, KRH_RS05800, KRH_RS05930, KRH_RS08320, KRH_RS01580, KRH_RS05965, KRH_RS06030, KRH_RS02430, KRH_RS05940, KRH_RS05935, KRH_RS09265, KRH_RS09935, KRH_RS01615, KRH_RS09820, KRH_RS03670, KRH_RS01285, KRH_RS04945, KRH_RS04950, KRH_RS08770, KRH_RS00880, KRH_RS07505, KRH_RS02210, KRH_RS09750, KRH_RS09660, KRH_RS01960